glycolysis IV (plant cytosol) in an organism or community that the file does not name
Subsystem of Rectum.out.p_ctg.gfa.seq.fa.len.circular.fa.122 (ParkinsonLab/ChickenGIT_modeling), a genome-scale metabolic model of an organism or community that the file does not name. It holds 37 reactions and 9 genes.

1. 2-phospho-D-glycerate hydro-lyase (phosphoenolpyruvate-forming) (rxn00459_c0), EC 4.2.1.11
   2-Phospho-D-glycerate <-> H2O + Phosphoenolpyruvate  (cytosol)
   Genes: Rectum_out_p_ctg_gfa_seq_fa_len_circular_1284406_1283141
   KEGG R00658; MetaNetX MNXR97932

2. ATP:pyruvate 2-O-phosphotransferase (rxn00148_c0), EC 2.7.1.40
   H+ + ADP + Phosphoenolpyruvate -> ATP + Pyruvate  (cytosol)
   Genes: Rectum_out_p_ctg_gfa_seq_fa_len_circular_539766_541127
   KEGG R00200; MetaNetX MNXR103371

3. GTP:pyruvate 2-O-phosphotransferase (rxn00304_c0), EC 2.7.1.40
   H+ + Phosphoenolpyruvate + GDP -> Pyruvate + GTP  (cytosol)
   Genes: Rectum_out_p_ctg_gfa_seq_fa_len_circular_539766_541127
   KEGG R00430; MetaNetX MNXR100460

4. CTP:pyruvate 2-O-phosphotransferase (rxn00411_c0), EC 2.7.1.40
   H+ + Phosphoenolpyruvate + CDP -> Pyruvate + CTP  (cytosol)
   Genes: Rectum_out_p_ctg_gfa_seq_fa_len_circular_539766_541127
   KEGG R00572; MetaNetX MNXR103373

5. CTP:D-fructose-6-phosphate 1-phosphotransferase (rxn00554_c0), EC 2.7.1.11
   CTP + D-fructose-6-phosphate -> H+ + CDP + D-fructose-1,6-bisphosphate  (cytosol)
   Genes: Rectum_out_p_ctg_gfa_seq_fa_len_circular_767306_768439
   KEGG R00767; MetaNetX MNXR106674

6. D-fructose-1,6-bisphosphate D-glyceraldehyde-3-phosphate-lyase (glycerone-phosphate-forming) (rxn00786_c0), EC 4.1.2.13, 4.1.2.7
   D-fructose-1,6-bisphosphate <-> Glycerone-phosphate + Glyceraldehyde3-phosphate  (cytosol)
   Genes: Rectum_out_p_ctg_gfa_seq_fa_len_circular_790358_791278
   KEGG R01068; MetaNetX MNXR99459

7. D-glyceraldehyde-3-phosphate aldose-ketose-isomerase (rxn00747_c0), EC 5.3.1.1
   Glyceraldehyde3-phosphate <-> Glycerone-phosphate  (cytosol)
   Genes: Rectum_out_p_ctg_gfa_seq_fa_len_circular_1287722_1286982
   KEGG R01015; MetaNetX MNXR104918

8. Sedoheptulose 1,7-bisphosphate D-glyceraldehyde-3-phosphate-lyase (rxn01334_c0), EC 4.1.2.13, 4.1.2.7
   Sedoheptulose 1,7-bisphosphate <-> Glycerone-phosphate + D-Erythrose4-phosphate  (cytosol)
   Genes: Rectum_out_p_ctg_gfa_seq_fa_len_circular_790358_791278
   KEGG R01829; MetaNetX MNXR99461

9. D-Fructose 1-phosphate D-glyceraldehyde-3-phosphate-lyase (rxn01870_c0), EC 4.1.2.13, 4.1.2.7
   D-fructose-1-phosphate <-> Glycerone-phosphate + D-Glyceraldehyde  (cytosol)
   Genes: Rectum_out_p_ctg_gfa_seq_fa_len_circular_790358_791278
   KEGG R02568; MetaNetX MNXR99460

10. beta-D-fructose-1,6-bisphosphate D-glyceraldehyde-3-phosphate-lyase (glycerone-phosphate-forming) (rxn15116_c0), EC 4.1.2.13, 4.1.2.7
   1,6-di-O-phosphonato-beta-D-fructofuranose <-> Glycerone-phosphate + Glyceraldehyde3-phosphate  (cytosol)
   Genes: Rectum_out_p_ctg_gfa_seq_fa_len_circular_790358_791278

11. D-glyceraldehyde 3-phosphate:NADP+ oxidoreductase (rxn00779_c0), EC 1.2.1.9
   H2O + NADP + Glyceraldehyde3-phosphate -> 2 H+ + NADPH + 3-Phosphoglycerate  (cytosol)
   Genes: Rectum_out_p_ctg_gfa_seq_fa_len_circular_1019303_1017888
   KEGG R01058; MetaNetX MNXR106811

12. ATP:3-phospho-D-glycerate 1-phosphotransferase (rxn01100_c0), EC 2.7.2.3
   ATP + 3-Phosphoglycerate <-> ADP + 1,3-Bisphospho-D-glycerate  (cytosol)
   Genes: Rectum_out_p_ctg_gfa_seq_fa_len_circular_1289166_1287922
   KEGG R01512; MetaNetX MNXR102538

13. D-Glyceraldehyde-3-phosphate:NAD+ oxidoreductase(phosphorylating) (rxn00781_c0), EC 1.2.1.12
   Phosphate + NAD + Glyceraldehyde3-phosphate <-> H+ + NADH + 1,3-Bisphospho-D-glycerate  (cytosol)
   Genes: Rectum_out_p_ctg_gfa_seq_fa_len_circular_1290712_1289720
   KEGG R01061; MetaNetX MNXR100040

14. 2-Phospho-D-glycerate 2,3-phosphomutase (rxn01106_c0), EC 5.4.2.12
   2-Phospho-D-glycerate <-> 3-Phosphoglycerate  (cytosol)
   Genes: Rectum_out_p_ctg_gfa_seq_fa_len_circular_1286930_1285425
   KEGG R01518; MetaNetX MNXR102547

15. CTP:Sedoheptulose 7-phosphate 1-phosphotransferase (rxn01346_c0), EC 2.7.1.11
   CTP + Sedoheptulose7-phosphate -> H+ + CDP + Sedoheptulose 1,7-bisphosphate  (cytosol)
   Genes: Rectum_out_p_ctg_gfa_seq_fa_len_circular_767306_768439

16. CTP:D-Tagatose 6-phosphate 1-phosphotransferase (rxn02315_c0), EC 2.7.1.11
   CTP + D-Tagatose 6-phosphate -> H+ + CDP + D-Tagatose 1,6-biphosphate  (cytosol)
   Genes: Rectum_out_p_ctg_gfa_seq_fa_len_circular_767306_768439
   KEGG R03237; MetaNetX MNXR108039

17. CTP:D-fructose-6-phosphate 1-phosphotransferase (rxn15063_c0), EC 2.7.1.11
   CTP + 6-O-phosphonato-beta-D-fructofuranose -> H+ + CDP + 1,6-di-O-phosphonato-beta-D-fructofuranose  (cytosol)
   Genes: Rectum_out_p_ctg_gfa_seq_fa_len_circular_767306_768439

18. UTP:pyruvate 2-O-phosphotransferase (rxn00460_c0), EC 2.7.1.40
   H+ + UDP + Phosphoenolpyruvate -> Pyruvate + UTP  (cytosol)
   Genes: Rectum_out_p_ctg_gfa_seq_fa_len_circular_539766_541127
   KEGG R00659; MetaNetX MNXR103372

19. UTP:D-fructose-6-phosphate 1-phosphotransferase (rxn00556_c0), EC 2.7.1.11
   UTP + D-fructose-6-phosphate -> H+ + UDP + D-fructose-1,6-bisphosphate  (cytosol)
   Genes: Rectum_out_p_ctg_gfa_seq_fa_len_circular_767306_768439
   KEGG R00769; MetaNetX MNXR106676

20. UTP:Sedoheptulose 7-phosphate 1-phosphotransferase (rxn01347_c0), EC 2.7.1.11
   UTP + Sedoheptulose7-phosphate -> H+ + UDP + Sedoheptulose 1,7-bisphosphate  (cytosol)
   Genes: Rectum_out_p_ctg_gfa_seq_fa_len_circular_767306_768439

21. UTP:D-Tagatose 6-phosphate 1-phosphotransferase (rxn02316_c0), EC 2.7.1.11
   UTP + D-Tagatose 6-phosphate -> H+ + UDP + D-Tagatose 1,6-biphosphate  (cytosol)
   Genes: Rectum_out_p_ctg_gfa_seq_fa_len_circular_767306_768439
   KEGG R03238; MetaNetX MNXR108040

22. UTP:D-fructose-6-phosphate 1-phosphotransferase (rxn15065_c0), EC 2.7.1.11
   UTP + 6-O-phosphonato-beta-D-fructofuranose -> H+ + UDP + 1,6-di-O-phosphonato-beta-D-fructofuranose  (cytosol)
   Genes: Rectum_out_p_ctg_gfa_seq_fa_len_circular_767306_768439

23. ITP:pyruvate 2-O-phosphotransferase (rxn00517_c0), EC 2.7.1.40
   H+ + Phosphoenolpyruvate + IDP -> Pyruvate + ITP  (cytosol)
   Genes: Rectum_out_p_ctg_gfa_seq_fa_len_circular_539766_541127
   KEGG R00724; MetaNetX MNXR103374

24. ITP:D-fructose-6-phosphate 1-phosphotransferase (rxn00557_c0), EC 2.7.1.11
   ITP + D-fructose-6-phosphate -> H+ + IDP + D-fructose-1,6-bisphosphate  (cytosol)
   Genes: Rectum_out_p_ctg_gfa_seq_fa_len_circular_767306_768439
   KEGG R00770; MetaNetX MNXR106677

25. ITP:Sedoheptulose 7-phosphate 1-phosphotransferase (rxn01348_c0), EC 2.7.1.11
   ITP + Sedoheptulose7-phosphate -> H+ + IDP + Sedoheptulose 1,7-bisphosphate  (cytosol)
   Genes: Rectum_out_p_ctg_gfa_seq_fa_len_circular_767306_768439

26. ITP:D-Tagatose 6-phosphate 1-phosphotransferase (rxn02317_c0), EC 2.7.1.11
   ITP + D-Tagatose 6-phosphate -> H+ + IDP + D-Tagatose 1,6-biphosphate  (cytosol)
   Genes: Rectum_out_p_ctg_gfa_seq_fa_len_circular_767306_768439
   KEGG R03239; MetaNetX MNXR108041

27. ITP:D-fructose-6-phosphate 1-phosphotransferase (rxn15066_c0), EC 2.7.1.11
   ITP + 6-O-phosphonato-beta-D-fructofuranose -> H+ + IDP + 1,6-di-O-phosphonato-beta-D-fructofuranose  (cytosol)
   Genes: Rectum_out_p_ctg_gfa_seq_fa_len_circular_767306_768439

28. dATP:pyruvate 2-O-phosphotransferase (rxn00840_c0), EC 2.7.1.40
   H+ + Phosphoenolpyruvate + dADP -> Pyruvate + dATP  (cytosol)
   Genes: Rectum_out_p_ctg_gfa_seq_fa_len_circular_539766_541127
   KEGG R01138; MetaNetX MNXR97145

29. dGTP:pyruvate 2-O-phosphotransferase (rxn01354_c0), EC 2.7.1.40
   H+ + Phosphoenolpyruvate + dGDP -> Pyruvate + dGTP  (cytosol)
   Genes: Rectum_out_p_ctg_gfa_seq_fa_len_circular_539766_541127
   KEGG R01858; MetaNetX MNXR95613

30. NTP:pyruvate O2-phosphotransferase (rxn01667_c0), EC 2.7.1.40
   H+ + Phosphoenolpyruvate + NDP -> Pyruvate + NTP  (cytosol)
   Genes: Rectum_out_p_ctg_gfa_seq_fa_len_circular_539766_541127
   KEGG R02320; MetaNetX MNXR107441

31. ATP:D-fructose-6-phosphate 1-phosphotransferase (rxn00545_c0), EC 2.7.1.11
   ATP + D-fructose-6-phosphate -> H+ + ADP + D-fructose-1,6-bisphosphate  (cytosol)
   Genes: Rectum_out_p_ctg_gfa_seq_fa_len_circular_767306_768439
   KEGG R00756; MetaNetX MNXR106666

32. diphosphate:D-fructose-6-phosphate 1-phosphotransferase (rxn00551_c0), EC 2.7.1.90
   PPi + D-fructose-6-phosphate -> Phosphate + H+ + D-fructose-1,6-bisphosphate  (cytosol)
   Genes: Rectum_out_p_ctg_gfa_seq_fa_len_circular_767306_768439
   KEGG R00764; MetaNetX MNXR106672

33. ATP:Sedoheptulose 7-phosphate 1-phosphotransferase (rxn01343_c0), EC 2.7.1.11
   ATP + Sedoheptulose7-phosphate -> H+ + ADP + Sedoheptulose 1,7-bisphosphate  (cytosol)
   Genes: Rectum_out_p_ctg_gfa_seq_fa_len_circular_767306_768439
   KEGG R01843; MetaNetX MNXR102510

34. ATP:D-tagatose-6-phosphate 1-phosphotransferase (rxn02314_c0), EC 2.7.1.11
   ATP + D-Tagatose 6-phosphate -> H+ + ADP + D-Tagatose 1,6-biphosphate  (cytosol)
   Genes: Rectum_out_p_ctg_gfa_seq_fa_len_circular_767306_768439
   KEGG R03236; MetaNetX MNXR102509

35. 3-Phospho-D-erythronate hydro-lyase (rxn02936_c0), EC 4.2.1.11
   3-Phospho-D-erythronate <-> H2O + Phosphoenol-4-deoxy-3-tetrulosonate  (cytosol)
   Genes: Rectum_out_p_ctg_gfa_seq_fa_len_circular_1284406_1283141
   KEGG R04206; MetaNetX MNXR108733

36. diphosphate:beta-D-fructose-6-phosphate 1-phosphotransferase (rxn15298_c0), EC 2.7.1.90
   PPi + 6-O-phosphonato-beta-D-fructofuranose -> Phosphate + H+ + 1,6-di-O-phosphonato-beta-D-fructofuranose  (cytosol)
   Genes: Rectum_out_p_ctg_gfa_seq_fa_len_circular_767306_768439

37. ATP:D-fructose-6-phosphate 1-phosphotransferase (rxn15493_c0), EC 2.7.1.11
   ATP + 6-O-phosphonato-beta-D-fructofuranose -> H+ + ADP + 1,6-di-O-phosphonato-beta-D-fructofuranose  (cytosol)
   Genes: Rectum_out_p_ctg_gfa_seq_fa_len_circular_767306_768439

Genes: Rectum_out_p_ctg_gfa_seq_fa_len_circular_539766_541127, Rectum_out_p_ctg_gfa_seq_fa_len_circular_1284406_1283141, Rectum_out_p_ctg_gfa_seq_fa_len_circular_767306_768439, Rectum_out_p_ctg_gfa_seq_fa_len_circular_1287722_1286982, Rectum_out_p_ctg_gfa_seq_fa_len_circular_1019303_1017888, Rectum_out_p_ctg_gfa_seq_fa_len_circular_1290712_1289720, Rectum_out_p_ctg_gfa_seq_fa_len_circular_790358_791278, Rectum_out_p_ctg_gfa_seq_fa_len_circular_1289166_1287922, Rectum_out_p_ctg_gfa_seq_fa_len_circular_1286930_1285425